Latilactobacillus_curvatus_ELA204098_testmultiplegenomes (TheMEMOLab/SalmonMicrobialGenomeAtlas_SMGA): Pantothenate and CoA biosynthesis
Organism: Latilactobacillus curvatus
9 reactions and 6 genes.
The model file names no subsystems; reactions are grouped by the subsystem or pathway that their identifiers have in BiGG, VMH, KEGG or MetaCyc, so a group may be only a fragment of its pathway.

- Nicotinamide adenine dinucleotide phosphate + pant_R ⇌ H+ + Nicotinamide adenine dinucleotide phosphate - reduced + 2-Dehydropantoate in the cytosol. Pantoate NADP plus 2 oxidoreductase (EC 1.1.1.169), encoded by Latilactobacillus_curvatus_ELA204098__testmultiplegenomes.RAST.CDS.885.
- ATP + Pantetheine → ADP + H+ + Pantetheine 4'-phosphate in the cytosol. ATP pantothenate 4 phosphotransferase (EC 2.7.1.33, 2.7.1.34), encoded by Latilactobacillus_curvatus_ELA204098__testmultiplegenomes.RAST.CDS.1519.
- ATP + Pantetheine 4'-phosphate → Diphosphate + Dephospho-CoA in the cytosol. ATP pantetheine 4 phosphate adenylyltransferase (EC 2.7.7.3), encoded by Latilactobacillus_curvatus_ELA204098__testmultiplegenomes.RAST.CDS.1058.
- ATP + Dephospho-CoA → ADP + H+ + Coenzyme A in the cytosol. ATP dephospho CoA 3 phosphotransferase (EC 2.7.1.24), encoded by Latilactobacillus_curvatus_ELA204098__testmultiplegenomes.RAST.CDS.698.
- Coenzyme A + Apoprotein ⇌ Adenosine 3',5'-bisphosphate + ACP in the cytosol. CoA apo acyl carrier protein pantetheinephosphotransferase (EC 2.7.8.-, 2.7.8.7), encoded by Latilactobacillus_curvatus_ELA204098__testmultiplegenomes.RAST.CDS.1429.
- ATP + pnto_R → ADP + H+ + D-4'-Phosphopantothenate in the cytosol. ATP pantothenate 4 phosphotransferase (EC 2.7.1.33), encoded by Latilactobacillus_curvatus_ELA204098__testmultiplegenomes.RAST.CDS.1519.
- CTP + L-Cysteine + D-4'-Phosphopantothenate → 2 H+ + Diphosphate + CMP + N-((R)-4-Phosphopantothenoyl)-L-cysteine in the cytosol. 4 Phosphopantothenate L cysteine ligase (EC 6.3.2.5), encoded by Latilactobacillus_curvatus_ELA204098__testmultiplegenomes.RAST.CDS.525.
- H+ + N-((R)-4-Phosphopantothenoyl)-L-cysteine → CO2 + Pantetheine 4'-phosphate in the cytosol. N R 4 Phosphopantothenoyl L cysteine carboxy lyase (EC 4.1.1.36), encoded by Latilactobacillus_curvatus_ELA204098__testmultiplegenomes.RAST.CDS.525.
- ATP + L-Cysteine + D-4'-Phosphopantothenate → 2 H+ + Diphosphate + AMP + N-((R)-4-Phosphopantothenoyl)-L-cysteine in the cytosol. 4 Phosphopantothenate L cysteine ligase (EC 6.3.2.5, 6.3.2.51), encoded by Latilactobacillus_curvatus_ELA204098__testmultiplegenomes.RAST.CDS.525.

Genes: Latilactobacillus_curvatus_ELA204098__testmultiplegenomes.RAST.CDS.698, Latilactobacillus_curvatus_ELA204098__testmultiplegenomes.RAST.CDS.885, Latilactobacillus_curvatus_ELA204098__testmultiplegenomes.RAST.CDS.1519, Latilactobacillus_curvatus_ELA204098__testmultiplegenomes.RAST.CDS.1058, Latilactobacillus_curvatus_ELA204098__testmultiplegenomes.RAST.CDS.525, Latilactobacillus_curvatus_ELA204098__testmultiplegenomes.RAST.CDS.1429